Galactose metabolism in an organism or community that the file does not name
Subsystem of SRR9220310.asm1 (Gibbons-Lab/2021_microbiome_course_data), a genome-scale metabolic model of an organism or community that the file does not name. It holds 4 reactions and 3 genes.
The model file names no subsystems; reactions are grouped by the subsystem or pathway that their identifiers have in BiGG, VMH, KEGG or MetaCyc, so a group may be only a fragment of its pathway.

1. Galactose-6-phosphate isomerase (GAL6PI)
   D-Galactose 6-phosphate ⇌ D-Tagatose 6-phosphate  (cytosol)
   Genes: k141_33_5

2. CT6PT
   CTP + D-Tagatose 6-phosphate → CDP + H+ + D-Tagatose 1,6-biphosphate  (cytosol)
   Genes: k141_45_5

3. IT6PT
   ITP + D-Tagatose 6-phosphate → H+ + IDP + D-Tagatose 1,6-biphosphate  (cytosol)
   Genes: k141_28_11

4. UT6PT
   D-Tagatose 6-phosphate + UTP → H+ + D-Tagatose 1,6-biphosphate + UDP  (cytosol)
   Genes: k141_45_5